2702.335 (emmamglass/bacterialvaginosis_interactions): genome-scale metabolic model of Gardnerella vaginalis
File 2702.335.sbml in the GitHub repository emmamglass/bacterialvaginosis_interactions.

The model has 760 reactions, 801 metabolites and 366 genes. Metabolites by compartment: cytosol 693, extracellular 108.
The model file names no subsystems; reactions are grouped by the subsystem or pathway that their identifiers have in BiGG, VMH, KEGG or MetaCyc, so a group may be only a fragment of its pathway.

Subsystems (reactions, genes):
- Exchange and demand reactions: 109, 0
- Reactions with no subsystem: 90, 38
- Purine metabolism: 67, 53
- Transport: 60, 0
- Pyrimidine metabolism: 38, 34
- Fatty acid biosynthesis: 34, 6
- Cysteine and methionine metabolism: 20, 17
- Phenylalanine, tyrosine and tryptophan biosynthesis: 16, 14
- Glycolysis / Gluconeogenesis: 15, 21
- One carbon pool by folate: 14, 9
- Pentose phosphate pathway: 13, 16
- Nicotinate and nicotinamide metabolism: 12, 11
- Arginine and proline metabolism: 12, 10
- Alanine, aspartate and glutamate metabolism: 11, 16
- Glycine, serine and threonine metabolism: 11, 12
- Folate biosynthesis: 11, 7
- Starch and sucrose metabolism: 10, 15
- Pantothenate and CoA biosynthesis: 9, 6
- Terpenoid backbone biosynthesis: 9, 7
- Porphyrin and chlorophyll metabolism: 8, 9
- Amino sugar and nucleotide sugar metabolism: 8, 6
- Glycerophospholipid metabolism: 8, 7
- Peptidoglycan biosynthesis: 8, 6
- Thiamine metabolism: 7, 5
- Phenylalanine metabolism: 6, 10
- Drug metabolism - other enzymes: 6, 5
- Tyrosine metabolism: 5, 4
- Fructose and mannose metabolism: 5, 5
- Sphingolipid metabolism: 5, 2
- Selenocompound metabolism: 4, 11
- Valine, leucine and isoleucine degradation: 4, 3
- Lysine biosynthesis: 4, 7
- Riboflavin metabolism: 4, 3
- Glycerolipid metabolism: 4, 6
- Pyruvate metabolism: 4, 4
- Propanoate metabolism: 4, 4
- Galactose metabolism: 4, 6
- Streptomycin biosynthesis: 3, 3
- Carbon fixation in photosynthetic organisms: 3, 3
- Methane metabolism: 3, 3
- Vitamin B6 metabolism: 3, 2
- D-Glutamine and D-glutamate metabolism: 3, 3
- Aminobenzoate degradation: 3, 3
- Cyanoamino acid metabolism: 3, 2
- Taurine and hypotaurine metabolism: 3, 2
- Nitrogen metabolism: 3, 6
- Glutathione metabolism: 3, 2
- Valine, leucine and isoleucine biosynthesis: 3, 3
- Citrate cycle (TCA cycle): 3, 4
- D-Alanine metabolism: 2, 4
- Aminoacyl-tRNA biosynthesis: 2, 4
- molybdenum cofactor biosynthesis: 2, 3
- Glyoxylate and dicarboxylate metabolism: 2, 3
- Ubiquinone and other terpenoid-quinone biosynthesis: 2, 3
- Fatty Acid Degradation: 2, 2
- Chloroalkane and chloroalkene degradation: 2, 3
- Naphthalene degradation: 2, 1
- Butanoate metabolism: 2, 2
- Biotin metabolism: 2, 2
- Inositol phosphate metabolism: 2, 1
- pyoverdine I biosynthesis: 2, 0
- hypotaurine degradation: 2, 0
- archaetidylserine and archaetidylethanolamine biosynthesis: 2, 0
- Carotenoid biosynthesis: 2, 0
- Limonene and pinene degradation: 1, 1
- Caprolactam degradation: 1, 1
- Styrene degradation: 1, 2
- Tryptophan metabolism: 1, 2
- Sulfur metabolism: 1, 1
- superpathway of seleno-compound metabolism: 1, 2
- Phenylpropanoid biosynthesis: 1, 2
- cyanate degradation: 1, 1
- Glycosphingolipid biosynthesis - ganglio series: 1, 1
- ribose phosphorylation: 1, 1
- Ascorbate and aldarate metabolism: 1, 4
- enterobacterial common antigen biosynthesis: 1, 1
- lactose degradation II: 1, 1
- Fatty acid elongation: 1, 1
- N-Glycan biosynthesis: 1, 2
- Synthesis and degradation of ketone bodies: 1, 1
- Chlorocyclohexane and chlorobenzene degradation: 1, 1
- Biosynthesis of ansamycins: 1, 1
- glycerol degradation V: 1, 1
- Butirosin and neomycin biosynthesis: 1, 1
- Pentose and glucuronate interconversions: 1, 1
- Histidine metabolism: 1, 1
- Steroid hormone biosynthesis: 1, 1
- superpathway of phospholipid biosynthesis I (bacteria): 1, 0
- assimilatory sulfate reduction II: 1, 0
- L-methionine biosynthesis IV (archaea): 1, 0
- glycogen degradation I: 1, 0
- superpathway of ergosterol biosynthesis I: 1, 0
- poly(ribitol phosphate) wall teichoic acid biosynthesis I (B. subtilis): 1, 0
- L-proline biosynthesis II (from arginine): 1, 0
- fructoselysine and psicoselysine degradation: 1, 0
- indole-3-acetate degradation: 1, 0
- hydrogen production I: 1, 0
- iron reduction and absorption: 1, 0
- 1,3-propanediol biosynthesis (engineered): 1, 0

Biomass reaction Biomass Reaction: 0.4 Protein biosynthesis + 0.15 RNA transcription + 0.05 DNA replication + 0.05 Lipid + 0.2 Cell Wall polymer + 0.2 Cofactor Pool + 20 H2O + 20 ATP => Biomass + 20 ADP + 20 Phosphate